One subsystem of 544645.0 (lanl/friendlyNets), a genome-scale metabolic model of Butyricimonas virosa: 5 reactions and 10 genes.
The model file names no subsystems; reactions are grouped by the subsystem or pathway that their identifiers have in BiGG, VMH, KEGG or MetaCyc, so a group may be only a fragment of its pathway.

reaction | equation | compartment | EC | gene rule | PMID
Pyruvate:carbon-dioxide ligase (ADP-forming) | ATP + Pyruvate + H2CO3 → ADP + Phosphate + Oxaloacetate + H+ | cytosol | 6.4.1.1 | QRO49179.1 | -
(S)-malate:NAD+ oxidoreductase | L-Malate + NAD ⇌ NADH + Oxaloacetate + H+ | cytosol | 1.1.1.299, 1.1.1.37 | QRO51308.1 | -
Succinate:CoA ligase (ADP-forming) | ATP + CoA + Succinate → Succinyl-CoA + ADP + Phosphate | cytosol | 6.2.1.5 | QRO51061.1 | -
(S)-malate hydro-lyase (fumarate-forming) | L-Malate ⇌ H2O + Fumarate | cytosol | 4.2.1.2 | QRO49116.1 | -
2-oxoglutarate:ferredoxin oxidoreductase (decarboxylating) | CoA + 2-Oxoglutarate + 2 Oxidizedferredoxin → CO2 + H+ + Succinyl-CoA + 2 Reducedferredoxin | cytosol | 1.2.7.3 | QRO51276.1 or QRO51183.1 or QRO51182.1 or QRO51277.1 or QRO51275.1 or QRO51182.1 or QRO51278.1 | -

Subsystem: Citrate cycle (TCA cycle)